A KEGG organism pathway
Organism: Bifidobacterium longum subsp. longum JDM301 (Prokaryotes > Bacteria > Actinomycetota > Bifidobacterium)
Projected from a reference pathway through KEGG orthologs, so not all of it need apply to this organism.

## Interactions and regulation (reference wiring, genes placed by orthology)
* beta-Lactam antibiotics inhibits BLJ_1301 [ftsI].
* beta-Lactam antibiotics indirectly activates BLJ_0919 [oppA] group (BLJ_0919 [oppA], BLJ_1213 [oppA], BLJ_1212 [oppB], BLJ_1211 [oppC], BLJ_1210 [oppF]).
* BLJ_0919 [oppA] group indirectly activates BLJ_0675 [nagZ].

## Genes
* BLJ_0675: glycoside hydrolase, family 3 domain protein [K01207; EC 3.2.1.52]
* BLJ_1301: Peptidoglycan glycosyltransferase [K03587; EC 3.4.16.4]
* BLJ_1210: ABC superfamily ATP binding cassette transporter ABC protein [K10823, K15583]
* BLJ_0919: extracellular solute-binding protein, family 5 [K15580]
* BLJ_1213: extracellular solute-binding protein, family 5 [K15580]
* BLJ_1212: ABC-type dipeptide/oligopeptide/nickel transport systems, permease component [K15581]
* BLJ_1211: putative ABC-type dipeptide/oligopeptide transport system, permease component [K15582]

This pathway is beta-Lactam resistance - Bifidobacterium longum subsp. longum JDM301.
KEGG pathway bll01501
Class: Human Diseases > Drug resistance: antimicrobial
